Pathway: Caprolactam degradation - Gordonia sp. 135
KEGG pathway god00930
Organism: Gordonia sp. 135 (Prokaryotes > Bacteria > Actinomycetota > Gordonia)
Projected from a reference pathway through KEGG orthologs, so not all of it need apply to this organism.
Only part of this genome's gene assignments is listed here.
Class: Metabolism > Xenobiotics biodegradation and metabolism

## Reactions
- epsilon-Caprolactone => 6-Hydroxyhexanoic acid. epsilon-Caprolactone + H2O <=> 6-Hydroxyhexanoic acid (R03751, EC 3.1.1.17, 3.1.1.83). Catalysed by gluconolactonase: GKZ92_14360; epsilon-lactone hydrolase: GKZ92_00905, GKZ92_11505, GKZ92_20420, GKZ92_20525, GKZ92_20930.
- 5-Carboxy-2-pentenoyl-CoA => (3S)-3-Hydroxyadipyl-CoA. 5-Carboxy-2-pentenoyl-CoA + H2O <=> (3S)-3-Hydroxyadipyl-CoA (R06942, EC 4.2.1.17). Catalysed by enoyl-CoA hydratase: GKZ92_03910, GKZ92_15935, GKZ92_19875; 3-hydroxyacyl-CoA dehydrogenase / enoyl-CoA hydratase / 3-hydroxybutyryl-CoA epimerase: GKZ92_21280.
- (3S)-3-Hydroxyadipyl-CoA => 3-Oxoadipyl-CoA. (3S)-3-Hydroxyadipyl-CoA + NAD+ <=> 3-Oxoadipyl-CoA + NADH + H+ (R06941, EC 1.1.1.35). Catalysed by 3-hydroxyacyl-CoA dehydrogenase / enoyl-CoA hydratase / 3-hydroxybutyryl-CoA epimerase: GKZ92_21280.
